B_producta (DriesClose/Validation-PaRMMoSaHN): pyruvate fermentation to (R)-acetoin I
Organism: an organism or community that the file does not name
8 reactions and 10 genes.

1. (R)-Acetoin:NAD+ oxidoreductase, EC 1.1.1.303
   NAD + (-)-acetoin <=> H+ + NADH + DTYL  (cytosol)
   Genes: OCPOBL_03250 or OCPOBL_14245 or OCPOBL_18335 or OCPOBL_19010 or OCPOBL_20305 or OCPOBL_27230 or OCPOBL_27740 or OCPOBL_28625

2. pyruvate:pyruvate acetaldehydetransferase (decarboxylating), EC 2.2.1.6, 4.1.3.18
   H+ + 2 Pyruvate => CO2 + ALCTT  (cytosol)
   Genes: OCPOBL_03995 or OCPOBL_27655

3. 2-Acetolactate pyruvate-lyase (carboxylating), EC 2.2.1.6, 4.1.3.18
   ALCTT + TPP <=> Pyruvate + 2-Hydroxyethyl-ThPP  (cytosol)
   Genes: OCPOBL_03995 or OCPOBL_27655

4. pyruvate:thiamin diphosphate acetaldehydetransferase (decarboxylating), EC 2.2.1.6, 4.1.3.18
   H+ + Pyruvate + TPP => CO2 + 2-Hydroxyethyl-ThPP  (cytosol)
   Genes: OCPOBL_03995 or OCPOBL_27655

5. (S)-2-Aceto-2-hydroxybutanoate pyruvate-lyase (carboxylating), EC 2.2.1.6, 4.1.3.18
   2-Hydroxyethyl-ThPP + 2-Oxobutyrate <=> TPP + 2-Aceto-2-hydroxybutanoate  (cytosol)
   Genes: OCPOBL_03995 or OCPOBL_27655

6. (S)-2-Acetolactate pyruvate-lyase (carboxylating), EC 2.2.1.6, 4.1.3.18
   TPP + (2S)-2-hydroxy-2-methyl-3-oxobutanoate <=> Pyruvate + 2-Hydroxyethyl-ThPP  (cytosol)
   Genes: OCPOBL_03995 or OCPOBL_27655

7. pyruvate:2-oxobutanoate acetaldehydetransferase (decarboxylating), EC 2.2.1.6, 4.1.3.18
   H+ + Pyruvate + 2-Oxobutyrate => CO2 + 2-Aceto-2-hydroxybutanoate  (cytosol)
   Genes: OCPOBL_03995 or OCPOBL_27655

8. pyruvate:pyruvate acetaldehydetransferase (decarboxylating), EC 2.2.1.6, 4.1.3.18
   H+ + 2 Pyruvate => CO2 + (2S)-2-hydroxy-2-methyl-3-oxobutanoate  (cytosol)
   Genes: OCPOBL_03995 or OCPOBL_27655